One subsystem of NL_bin_6_pep (JianfengLiu1/Biohydrogen_GEMs_iMeta), a genome-scale metabolic model of an organism or community that the file does not name: 8 reactions and 2 genes.
The model file names no subsystems; reactions are grouped by the subsystem or pathway that their identifiers have in BiGG, VMH, KEGG or MetaCyc, so a group may be only a fragment of its pathway.

reaction | equation | compartment | EC | gene rule | PMID
Murein L,D-endopeptidase (murein5px3p) (periplasm) | H2O + Two disacharide linked murein units, pentapeptide corsslinked tripeptide (A2pm->A2pm) (middle of chain) → Two linked disacharide pentapeptide and tripeptide murein units (uncrosslinked, middle of chain) | periplasm | - | NL_bin_6_GM001516 | -
Murein lytic transglycosylase (murein4p3p) (periplasm) | Two linked disacharide tetrapeptide and tripeptide murein units (uncrosslinked, middle of chain) → N-Acetyl-D-glucosamine(anhydrous)N-Acetylmuramyl-tripeptide + N-Acetyl-D-glucosamine(anhydrous)N-Acetylmuramyl-tetrapeptide | periplasm | - | - | -
N-Acetyl-D-glucosamine(anhydrous)N-Acetylmuramyl-tripeptide amidase (periplasm) | N-Acetyl-D-glucosamine(anhydrous)N-Acetylmuramyl-tripeptide + H2O → L-alanine-D-glutamate-meso-2,6-diaminoheptanedioate + N-Acetyl-D-glucosamine(anhydrous)N-Acetylmuramic acid | periplasm | - | NL_bin_6_GM000845 | -
Tripeptide (LalaDgluMdap) transport via ABC system (periplasm) | L-alanine-D-glutamate-meso-2,6-diaminoheptanedioate [periplasm] + ATP [cytosol] + H2O [cytosol] → L-alanine-D-glutamate-meso-2,6-diaminoheptanedioate [cytosol] + ADP [cytosol] + H+ [cytosol] + Phosphate [cytosol] | several | - | - | -
L-alanyl-gamma-D-glutamyl-meso-diaminopimelate hydrolase | L-alanine-D-glutamate-meso-2,6-diaminoheptanedioate + H2O → Meso-2,6-Diaminoheptanedioate + L-alanine-D-glutamate | cytosol | - | - | -
L-alanyl-gamma-glutamate epimerase | L-alanine-D-glutamate ⇌ L-alanine-L-glutamate | cytosol | 5.1.1.20 | - | -
L-alanyl-gamma-L-glutamate peptidase | L-alanine-L-glutamate + H2O → L-Alanine + L-Glutamate | cytosol | 3.4.13.18 | - | -
N-Acetyl-D-glucosamine(anhydrous)N-Acetylmuramyl-tetrapeptide amidase (periplasm) | N-Acetyl-D-glucosamine(anhydrous)N-Acetylmuramyl-tetrapeptide + H2O → L-alanine-D-glutamate-meso-2,6-diaminoheptanedioate-D-alanine + N-Acetyl-D-glucosamine(anhydrous)N-Acetylmuramic acid | periplasm | - | NL_bin_6_GM000845 | -

Genes: NL_bin_6_GM000845, NL_bin_6_GM001516

Subsystem: Murein Recycling